1263062.0 (lanl/friendlyNets): genome-scale metabolic model of Eshraghiella crossota CAG:259
File 1263062.0.xml in the GitHub repository lanl/friendlyNets.

The model has 829 reactions, 823 metabolites and 522 genes. Metabolites by compartment: cytosol 753, extracellular space 70.
The model file names no subsystems; reactions are grouped by the subsystem or pathway that their identifiers have in BiGG, VMH, KEGG or MetaCyc, so a group may be only a fragment of its pathway.

Subsystems (reactions, genes):
- Reactions with no subsystem: 189, 167
- Transport: 79, 60
- Exchange and demand reactions: 73, 0
- Purine metabolism: 49, 36
- Pyrimidine metabolism: 40, 29
- Fatty acid biosynthesis: 24, 16
- Cysteine and methionine metabolism: 18, 17
- Arginine and proline metabolism: 18, 18
- Phenylalanine, tyrosine and tryptophan biosynthesis: 18, 18
- Glycine, serine and threonine metabolism: 16, 13
- Porphyrin and chlorophyll metabolism: 14, 1
- Pantothenate and CoA biosynthesis: 13, 9
- Alanine, aspartate and glutamate metabolism: 12, 17
- Ubiquinone and other terpenoid-quinone biosynthesis: 12, 6
- Folate biosynthesis: 11, 7
- Lysine biosynthesis: 11, 10
- Terpenoid backbone biosynthesis: 11, 7
- Glycolysis / Gluconeogenesis: 10, 15
- Valine, leucine and isoleucine biosynthesis: 10, 10
- Histidine metabolism: 9, 10
- Riboflavin metabolism: 9, 5
- One carbon pool by folate: 9, 7
- Nicotinate and nicotinamide metabolism: 9, 6
- Amino sugar and nucleotide sugar metabolism: 9, 7
- Thiamine metabolism: 8, 7
- Pentose phosphate pathway: 8, 7
- Peptidoglycan biosynthesis: 7, 6
- Starch and sucrose metabolism: 7, 7
- Citrate cycle (TCA cycle): 7, 6
- Vitamin B6 metabolism: 7, 6
- Fatty acid elongation: 6, 1
- biotin biosynthesis I: 6, 6
- Streptomycin biosynthesis: 5, 6
- Valine, leucine and isoleucine degradation: 5, 5
- Glycerophospholipid metabolism: 5, 2
- Propanoate metabolism: 5, 6
- Pyruvate metabolism: 5, 6
- Glyoxylate and dicarboxylate metabolism: 4, 5
- Carbon fixation in photosynthetic organisms: 3, 2
- Galactose metabolism: 3, 6
- Biotin metabolism: 3, 1
- superpathway of chorismate metabolism: 3, 1
- D-Glutamine and D-glutamate metabolism: 3, 3
- Butanoate metabolism: 3, 4
- ubiquinol-8 biosynthesis (eukaryotic): 3, 0
- glycine biosynthesis II: 3, 0
- Benzoate degradation: 2, 2
- Lysine degradation: 2, 1
- Methane metabolism: 2, 3
- Glycerolipid metabolism: 2, 3
- Taurine and hypotaurine metabolism: 2, 2
- Fructose and mannose metabolism: 2, 2
- D-Alanine metabolism: 2, 2
- long-chain fatty acid activation: 2, 2
- Tyrosine metabolism: 2, 0
- 2-aminoethylphosphonate degradation III: 2, 0
- S-adenosyl-L-methionine cycle I: 1, 1
- Pentose and glucuronate interconversions: 1, 2
- (aminomethyl)phosphonate degradation: 1, 1
- Fatty Acid Degradation: 1, 1
- L-lysine biosynthesis I: 1, 1
- rubber biosynthesis: 1, 1
- glycerol degradation V: 1, 2
- Glutathione metabolism: 1, 2
- ATP biosynthesis: 1, 10
- superpathway of methylglyoxal degradation: 1, 1
- ophiobolin F biosynthesis: 1, 1
- Sulfur metabolism: 1, 1
- Lipopolysaccharide biosynthesis: 1, 4
- 9-decynoate biosynthesis: 1, 4
- beta-Alanine metabolism: 1, 1
- sedoheptulose bisphosphate bypass: 1, 2
- Phenylalanine metabolism: 1, 6
- thiamine diphosphate biosynthesis I (E. coli): 1, 1
- S-methyl-5'-thioadenosine degradation III: 1, 1
- methylerythritol phosphate pathway I: 1, 1
- glycogen degradation I: 1, 2
- Nitrogen metabolism: 1, 0
- Tryptophan metabolism: 1, 0
- L-lysine degradation VII: 1, 0
- poly(ribitol phosphate) wall teichoic acid biosynthesis I (B. subtilis): 1, 0
- enterobacterial common antigen biosynthesis: 1, 0
- trehalose biosynthesis I: 1, 0

Biomass reaction biomass: 0.00719528 Siroheme + 0.00719528 Calomide + 0.00719528 Mn2+ + 0.0251172 Phosphatidylglycerol dioctadecanoyl + 0.00309563 Stearoyllipoteichoic acid (n=24), linked, unsubstituted + 0.00309563 Stearoyllipoteichoic acid (n=24), linked, glucose substituted + 0.0251172 phosphatidylethanolamine dioctadecanoyl + 0.00719528 Heme + 0.0251172 Stearoylcardiolipin (B. subtilis) + 0.00309563 Stearoyllipoteichoic acid (n=24), linked, N-acetyl-D-glucosamine + 0.00309563 tcam + 0.00719528 GSH + 0.00719528 Menaquinone 8 + 0.00309563 Stearoyllipoteichoic acid (n=24), linked, D-alanine substituted + 0.00719528 Cl- + 0.00719528 2-Demethylmenaquinone 8 + 0.0116907 dGTP + 0.00719528 S-Adenosyl-L-methionine + 0.409331 Glycine + 0.176189 L-Phenylalanine + RNA transcription + Protein biosynthesis + 0.161028 L-Proline + 0.00719528 Tetrahydrofolate + 0.00719528 FAD + 0.0544956 L-Tryptophan + 0.0151845 TTP + 0.0424026 GTP + 0.00309563 glycerol teichoic acid (n=45), linked, unsubstituted + 0.11104 L-Tyrosine + 0.186842 L-Threonine + 0.267561 L-Alanine + 0.00719528 Sulfate + 0.0261242 CTP + 0.261005 L-Glutamine + 41.2914 ATP + 0.00719528 NADP + 0.056954 L-Cysteine + 0.00719528 Fe2+ + 0.00719528 BIOT + 0.193398 L-Arginine + 0.00719528 Putrescine + 0.34746 L-Leucine + 0.00719528 UDP-N-acetylglucosamine + 0.00719528 CoA + 0.00719528 ACP + 0.00719528 Spermidine + 0.148326 L-Aspartate + 0.00719528 TPP + 0.00309563 glycerol teichoic acid (n=45), linked, D-ala substituted + 0.00719528 Mg + 0.00309563 Bactoprenyl diphosphate + 0.00719528 NAD + DNA replication + 0.261005 L-Glutamate + 0.00309563 Peptidoglycan polymer (n subunits) + 0.0151845 dATP + 0.00719528 FMN + 0.00719528 Ca2+ + 0.00719528 K+ + 0.216753 L-Serine + 0.00719528 Zn2+ + 0.307716 L-Valine + 0.148326 L-Asparagine + 41.257 H+ + 0.0819482 L-Histidine + 0.113498 L-Methionine + 0.0116907 dCTP + 0.00719528 Riboflavin + 0.270429 L-Isoleucine + 0.0282247 UTP + 0.00719528 5-Methyltetrahydrofolate + 0.00719528 fe3 + 0.323695 L-Lysine + 0.00719528 10-Formyltetrahydrofolate + 0.00309563 glycerol teichoic acid (n=45), linked, glucose substituted + 0.00719528 Ubiquinone-8 + 0.00719528 Co2+ + 0.00719528 Cu2+ + 0.00719528 Pyridoxal phosphate => 0.00719528 Cobinamide + 0.00719528 apo-ACP + 0.00719528 Dimethylbenzimidazole + Biomass + 41.2498 Phosphate + 41.257 ADP + 0.0123825 Peptidoglycan polymer (n-1 subunits) + 45.354 H2O + 0.184897 PPi